Path2Models BMID000000141233: Methane metabolism
Organism: Azobacteroides pseudotrichonymphae genomovar. CFP2
14 reactions and 15 genes.
The model assigns no subsystems; reactions are grouped by the KEGG pathway of their KEGG reaction, so a group may be only a fragment of its pathway. Arrows are two-way because the pipeline did not curate directions.

1. D-fructose-1,6-bisphosphate D-glyceraldehyde-3-phosphate-lyase (glycerone-phosphate-forming), EC 4.1.2.13
   D-fructofuranose 1,6-bisphosphate(4-) <=> D-glyceraldehyde 3-phosphate + glycerone phosphate  (intracellular)
   Genes: CFPG_178

2. (S)-malate:NAD+ oxidoreductase, EC 1.1.1.299, 1.1.1.37, 1.1.1.38
   H(+) + NADH(2-) + oxaloacetate <=> NAD(+) + (S)-malate  (intracellular)
   Genes: CFPG_305

3. 3-Phospho-D-glycerate:NAD+ 2-oxidoreductase, EC 1.1.1.95
   H(+) + NADH(2-) + 3-phospho-hydroxypyruvate <=> 3-phospho-D-glycerate + NAD(+)  (intracellular)
   Genes: CFPG_743

4. 2-Phospho-D-glycerate 2,3-phosphomutase, EC 5.4.2.1, 5.4.2.4
   3-phospho-D-glycerate <=> 2-phospho-D-glycerate  (intracellular)
   Genes: CFPG_581 or CFPG_658

5. 2-phospho-D-glycerate hydro-lyase (phosphoenolpyruvate-forming), EC 4.2.1.11
   H2O + phosphoenolpyruvate <=> 2-phospho-D-glycerate  (intracellular)
   Genes: CFPG_244

6. 3-Phosphoserine:2-oxoglutarate aminotransferase, EC 2.6.1.52
   2-oxoglutarate + O-phospho-L-serine <=> 3-phospho-hydroxypyruvate + L-glutamate  (intracellular)
   Genes: CFPG_221

7. acetyl-CoA:phosphate acetyltransferase, EC 2.3.1.8
   CoA + acetyl phosphate(2-) <=> acetyl-CoA(4-) + phosphate  (intracellular)
   Genes: CFPG_108

8. pyruvate:ferredoxin 2-oxidoreductase (CoA-acetylating), EC 1.2.7.-, 1.2.7.1
   H(+) + CO(2) + reduced ferredoxin + acetyl-CoA(4-) <=> CoA + oxidized ferredoxin + pyruvate  (intracellular)
   Genes: CFPG_448

9. ATP:acetate phosphotransferase, EC 2.7.2.1, 2.7.2.15
   acetyl phosphate(2-) + ADP <=> acetate + ATP  (intracellular)
   Genes: CFPG_158

10. Coenzyme B:coenzyme M:methanophenazine oxidoreductase, EC 1.8.98.1
   methanophenazine + coenzyme M + Coenzyme B <=> CoM-S-S-CoB(4-) + dihydromethanophenazine  (intracellular)
   Genes: CFPG_238 or CFPG_239 or CFPG_240

11. phosphate:oxaloacetate carboxy-lyase (adding phosphate;phosphoenolpyruvate-forming), EC 4.1.1.31
   H(+) + oxaloacetate + phosphate <=> CO(2) + H2O + phosphoenolpyruvate  (intracellular)
   Genes: CFPG_593

12. 5,10-Methylenetetrahydrofolate:glycine hydroxymethyltransferase, EC 2.1.2.1
   (6R)-5,10-methylenetetrahydrofolate + H2O + glycine <=> L-serine + (6S)-5,6,7,8-tetrahydrofolate  (intracellular)
   Genes: CFPG_752

13. 5,10-methylenetetrahydromethanopterin:glycine hydroxymethyltransferase, EC 2.1.2.-, 2.1.2.1
   H2O + glycine + 5,10-methylenetetrahydromethanopterin(3-) <=> L-serine + 5,6,7,8-tetrahydromethanopterin(3-)  (intracellular)
   Genes: CFPG_752

14. L-Serine:glyoxylate aminotransferase, EC 2.6.1.45
   L-serine + glyoxylate <=> glycine + 3-hydroxypyruvate  (intracellular)
   Genes: CFPG_752

Genes: CFPG_178, CFPG_244, CFPG_581, CFPG_658, CFPG_305, CFPG_743, CFPG_221, CFPG_752, CFPG_108, CFPG_158, CFPG_238, CFPG_239, CFPG_240, CFPG_593, CFPG_448